One subsystem of SRR9274701.asm1 (Gibbons-Lab/2021_microbiome_course_data), a genome-scale metabolic model of an organism or community that the file does not name: 5 reactions and 6 genes.
The model file names no subsystems; reactions are grouped by the subsystem or pathway that their identifiers have in BiGG, VMH, KEGG or MetaCyc, so a group may be only a fragment of its pathway.

1. Aldehyde dehydrogenase  formaldehyde  NAD, EC 1.2.1.46
   Formaldehyde + H2O + NAD+ -> Formate + 2 H+ + NADH  (cytosol)
   Genes: k141_18_7 or k141_22_133 or k141_22_168 or k141_41_158

2. FORMCOAL
   ATP + CoA + Formate <-> AMP + Formyl-CoA(4-) + Diphosphate  (cytosol)

3. Formyl coa hydrolase, EC 3.1.2.10
   Formyl-CoA(4-) + H2O -> CoA + Formate + H+  (cytosol)
   Genes: k141_41_48

4. CMCBTFL
   Carboxymycobactin T (R=8 carbon, final carbon is carboxyl group) [cytosol] + Iron (Fe3+) [extracellular space] -> Iron(III) chelated carboxymycobactin T (R=8 carbon, final carbon is carboxyl group) [cytosol]
   Genes: k141_47_55

5. CMCBTFU
   Iron(III) chelated carboxymycobactin T (R=8 carbon, final carbon is carboxyl group) -> Carboxymycobactin T (R=8 carbon, final carbon is carboxyl group) + Iron (Fe3+) + H+  (cytosol)
   Genes: k141_47_55

Genes: k141_18_7, k141_22_133, k141_22_168, k141_41_158, k141_47_55, k141_41_48

Subsystem: Redox Metabolism